Cell Envelope Biosynthesis in an organism or community that the file does not name
Subsystem of SRR9206505.asm1 (Gibbons-Lab/2021_microbiome_course_data), a genome-scale metabolic model of an organism or community that the file does not name. It holds 44 reactions and 35 genes.
The model file names no subsystems; reactions are grouped by the subsystem or pathway that their identifiers have in BiGG, VMH, KEGG or MetaCyc, so a group may be only a fragment of its pathway.

1. 3-hydroxyacyl-[acyl-carrier-protein] dehydratase (n-C8:0), EC 2.3.1.-, 2.3.1.85, 2.3.1.86, 4.2.1.58, 4.2.1.59, 4.2.1.61
   (R)-3-Hydroxyoctanoyl-[acyl-carrier protein] → H2O + Trans-Oct-2-enoyl-[acyl-carrier protein]  (cytosol)
   Genes: k141_33_68

2. Enoyl-[acyl-carrier-protein] reductase (NADH) (n-C8:0), EC 2.3.1.-
   H+ + NADH + Trans-Oct-2-enoyl-[acyl-carrier protein] → NAD+ + Octanoyl-ACP (n-C8:0ACP)  (cytosol)
   Genes: k141_58_19

3. Fatty-acyl-ACP hydrolase, EC 3.1.2.21
   H2O + Octanoyl-ACP (n-C8:0ACP) → Acyl carrier protein + H+ + Octanoate (n-C8:0)  (cytosol)

4. Acyl-[acyl-carrier-protein] synthetase  (n-C14:1), EC 6.2.1.20
   Acyl carrier protein + ATP + Tetradecenoate (n-C14:1) → AMP + Diphosphate + Cis-tetradec-7-enoyl-[acyl-carrier protein] (n-C14:1)  (cytosol)
   Genes: k141_31_11 or k141_8_283 or (k141_18_6 and k141_31_11) or (k141_31_11 and k141_65_171)

5. Acyl-[acyl-carrier-protein] synthetase  (n-C16:1)
   Acyl carrier protein + ATP + Hexadecenoate (n-C16:1) → AMP + Cis-hexadec-9-enoyl-[acyl-carrier protein] (n-C16:1) + Diphosphate  (cytosol)
   Genes: k141_31_11 or k141_8_283 or (k141_18_6 and k141_31_11) or (k141_31_11 and k141_65_171)

6. Acyl-[acyl-carrier-protein] synthetase  (n-C12:0), EC 6.2.1.
   Acyl carrier protein + ATP + Dodecanoate (n-C12:0) → AMP + Dodecanoyl-ACP (n-C12:0ACP) + Diphosphate  (cytosol)
   Genes: k141_31_11 or k141_8_283 or (k141_18_6 and k141_31_11) or (k141_31_11 and k141_65_171)

7. Acyl-[acyl-carrier-protein] synthetase  (n-C8:0), EC 6.2.1.
   Acyl carrier protein + ATP + Octanoate (n-C8:0) → AMP + Octanoyl-ACP (n-C8:0ACP) + Diphosphate  (cytosol)
   Genes: k141_31_11 or k141_8_283 or (k141_18_6 and k141_31_11) or (k141_31_11 and k141_65_171)

8. D-alanine-D-alanine ligase (reversible), EC 6.3.2.4
   2 D-Alanine + ATP ⇌ ADP + D-Alanyl-D-alanine + H+ + Phosphate  (cytosol)
   Genes: k141_31_357 or k141_32_153

9. UDP-N-acetylmuramoyl-L-alanyl-D-glutamyl-meso-2,6-diaminopimeloyl-D-alanyl-D-alanine synthetase, EC 6.3.2.10
   D-Alanyl-D-alanine + ATP + UDP-N-acetylmuramoyl-L-alanyl-D-gamma-glutamyl-meso-2,6-diaminopimelate → ADP + H+ + Phosphate + UDP-N-acetylmuramoyl-L-alanyl-D-glutamyl-meso-2,6-diaminopimeloyl-D-alanyl-D-alanine  (cytosol)
   Genes: k141_31_293

10. Phospho-N-acetylmuramoyl-pentapeptide-transferase (meso-2,6-diaminopimelate), EC 2.7.8.13
   Undecaprenyl phosphate + UDP-N-acetylmuramoyl-L-alanyl-D-glutamyl-meso-2,6-diaminopimeloyl-D-alanyl-D-alanine → Undecaprenyl-diphospho-N-acetylmuramoyl-L-alanyl-D-glutamyl-meso-2,6-diaminopimeloyl-D-alanyl-D-alanine + UMP  (cytosol)
   Genes: k141_31_110

11. UDP-N-acetylglucosamine-N-acetylmuramyl-(pentapeptide)pyrophosphoryl-undecaprenol N-acetylglucosamine transferase, EC 2.4.1.227
   UDP-N-acetyl-D-glucosamine + Undecaprenyl-diphospho-N-acetylmuramoyl-L-alanyl-D-glutamyl-meso-2,6-diaminopimeloyl-D-alanyl-D-alanine → H+ + Undecaprenyl-diphospho-N-acetylmuramoyl-(N-acetylglucosamine)-L-ala-D-glu-meso-2,6-diaminopimeloyl-D-ala-D-ala + UDP  (cytosol)
   Genes: k141_31_107

12. Fatty-acid-CoA ligase (decanoate transport via vectoral Co-A coupling)
   ATP [cytosol] + CoA [cytosol] + Decanoate (n-C10:0) [periplasm] + H+ [periplasm] → AMP [cytosol] + Decanoyl-CoA (n-C10:0CoA) [cytosol] + H+ [cytosol] + Diphosphate [cytosol]
   Genes: k141_31_408 or k141_58_367 or k141_8_283 or k141_9_16

13. Fatty-acid-CoA thioesterase (decanoate), EC 3.1.2.2
   Decanoyl-CoA (n-C10:0CoA) + H2O → CoA + Decanoate (n-C10:0) + H+  (cytosol)

14. Fatty-acid-CoA ligase (dodecanoate transport via vectoral Co-A coupling)
   ATP [cytosol] + CoA [cytosol] + Dodecanoate (n-C12:0) [periplasm] + H+ [periplasm] → AMP [cytosol] + Dodecanoyl-CoA (n-C12:0CoA) [cytosol] + H+ [cytosol] + Diphosphate [cytosol]
   Genes: k141_31_408 or k141_58_367 or k141_8_283 or k141_9_16

15. Fatty-acid-CoA thioesterase (dodecanoate), EC 3.1.2.2
   Dodecanoyl-CoA (n-C12:0CoA) + H2O → CoA + Dodecanoate (n-C12:0) + H+  (cytosol)

16. Fatty-acid-CoA ligase (tetradecanoate transport via vectoral Co-A coupling)
   ATP [cytosol] + CoA [cytosol] + H+ [periplasm] + Tetradecanoate (n-C14:0) [periplasm] → AMP [cytosol] + H+ [cytosol] + Diphosphate [cytosol] + Tetradecanoyl-CoA (n-C14:0CoA) [cytosol]
   Genes: k141_31_408 or k141_58_367 or k141_8_283 or k141_9_16

17. Fatty-acid-CoA thioesterase (tetradecanoate), EC 3.1.2.2
   H2O + Tetradecanoyl-CoA (n-C14:0CoA) → CoA + H+ + Tetradecanoate (n-C14:0)  (cytosol)

18. Fatty-acid-CoA ligase (tetradecenoate transport via vectoral Co-A coupling)
   ATP [cytosol] + CoA [cytosol] + H+ [periplasm] + Tetradecenoate (n-C14:1) [periplasm] → AMP [cytosol] + H+ [cytosol] + Diphosphate [cytosol] + Tetradecenoyl-CoA (n-C14:1CoA) [cytosol]
   Genes: k141_31_408 or k141_58_367 or k141_8_283 or k141_9_16

19. Fatty-acid-CoA thioesterase (tetradecenoate)
   H2O + Tetradecenoyl-CoA (n-C14:1CoA) → CoA + H+ + Tetradecenoate (n-C14:1)  (cytosol)

20. Fatty-acid-CoA ligase (hexadecanoate transport via vectoral Co-A coupling)
   ATP [cytosol] + CoA [cytosol] + H+ [periplasm] + Hexadecanoate (n-C16:0) [periplasm] → AMP [cytosol] + H+ [cytosol] + Palmitoyl-CoA (n-C16:0CoA) [cytosol] + Diphosphate [cytosol]
   Genes: k141_31_408 or k141_58_367 or k141_8_283 or k141_9_16

21. Fatty-acid-CoA thioesterase (hexadecanoate), EC 3.1.2.2, 3.1.2.22
   H2O + Palmitoyl-CoA (n-C16:0CoA) → CoA + H+ + Hexadecanoate (n-C16:0)  (cytosol)

22. Fatty-acid-CoA ligase (hexadecenoate transport via vectoral Co-A coupling)
   ATP [cytosol] + CoA [cytosol] + H+ [periplasm] + Hexadecenoate (n-C16:1) [periplasm] → AMP [cytosol] + H+ [cytosol] + Hexadecenoyl-CoA (n-C16:1CoA) [cytosol] + Diphosphate [cytosol]
   Genes: k141_31_408 or k141_58_367 or k141_8_283 or k141_9_16

23. Fatty-acid-CoA thioesterase (hexadecenoate)
   H2O + Hexadecenoyl-CoA (n-C16:1CoA) → CoA + H+ + Hexadecenoate (n-C16:1)  (cytosol)

24. Fatty-acid-CoA ligase (octadecanoate transport via vectoral Co-A coupling)
   ATP [cytosol] + CoA [cytosol] + H+ [periplasm] + Octadecanoate (n-C18:0) [periplasm] → AMP [cytosol] + H+ [cytosol] + Diphosphate [cytosol] + Stearoyl-CoA (n-C18:0CoA) [cytosol]
   Genes: k141_31_408 or k141_58_367 or k141_8_283 or k141_9_16

25. Fatty-acid-CoA ligase (octadecenoate transport via vectoral Co-A coupling)
   ATP [cytosol] + CoA [cytosol] + H+ [periplasm] + Octadecenoate (n-C18:1) [periplasm] → AMP [cytosol] + H+ [cytosol] + Octadecenoyl-CoA (n-C18:1CoA) [cytosol] + Diphosphate [cytosol]
   Genes: k141_31_408 or k141_58_367 or k141_8_283 or k141_9_16

26. Fatty-acid-CoA thioesterase (octadecenoate)
   H2O + Octadecenoyl-CoA (n-C18:1CoA) → CoA + H+ + Octadecenoate (n-C18:1)  (cytosol)

27. Fatty-acid-CoA ligase (hexanoate transport via vectoral Co-A coupling)
   ATP [cytosol] + CoA [cytosol] + H+ [periplasm] + Hexanoate (n-C6:0) [periplasm] → AMP [cytosol] + H+ [cytosol] + Hexanoyl-CoA (n-C6:0CoA) [cytosol] + Diphosphate [cytosol]
   Genes: k141_31_408 or k141_58_367 or k141_8_283 or k141_9_16

28. Fatty-acid-CoA thioesterase (hexanoate)
   H2O + Hexanoyl-CoA (n-C6:0CoA) → CoA + H+ + Hexanoate (n-C6:0)  (cytosol)

29. Fatty-acid-CoA ligase (octanoate transport via vectoral Co-A coupling)
   ATP [cytosol] + CoA [cytosol] + H+ [periplasm] + Octanoate (n-C8:0) [periplasm] → AMP [cytosol] + H+ [cytosol] + Octanoyl-CoA (n-C8:0CoA) [cytosol] + Diphosphate [cytosol]
   Genes: k141_31_408 or k141_58_367 or k141_8_283 or k141_9_16

30. Glucosamine-1-phosphate N-acetyltransferase, EC 2.3.1.157, 2.3.1.4
   Acetyl-CoA + D-Glucosamine 1-phosphate → N-Acetyl-D-glucosamine 1-phosphate + CoA + H+  (cytosol)
   Genes: k141_21_59 or k141_32_130 or k141_73_95 or k141_8_210

31. UDP-N-acetylglucosamine diphosphorylase, EC 2.7.7.23
   N-Acetyl-D-glucosamine 1-phosphate + H+ + UTP → Diphosphate + UDP-N-acetyl-D-glucosamine  (cytosol)
   Genes: k141_21_59 or k141_32_130 or k141_73_95 or k141_8_210

32. UDP-N-acetylglucosamine 1-carboxyvinyltransferase, EC 2.5.1.7
   Phosphoenolpyruvate + UDP-N-acetyl-D-glucosamine → Phosphate + UDP-N-acetyl-3-O-(1-carboxyvinyl)-D-glucosamine  (cytosol)
   Genes: k141_16_16

33. UDP-N-acetylenolpyruvoylglucosamine reductase, EC 1.3.1.98
   H+ + NADPH + UDP-N-acetyl-3-O-(1-carboxyvinyl)-D-glucosamine → NADP+ + UDP-N-acetylmuramate  (cytosol)
   Genes: k141_32_12 or k141_8_197

34. UDP-N-acetylmuramoyl-L-alanine synthetase, EC 6.3.2.8
   L-Alanine + ATP + UDP-N-acetylmuramate → ADP + H+ + Phosphate + UDP-N-acetylmuramoyl-L-alanine  (cytosol)
   Genes: k141_31_106 or k141_31_109

35. UDP-N-acetylmuramoyl-L-alanyl-D-glutamate synthetase, EC 6.3.2.9
   ATP + D-Glutamate + UDP-N-acetylmuramoyl-L-alanine → ADP + H+ + Phosphate + UDP-N-acetylmuramoyl-L-alanyl-D-glutamate  (cytosol)
   Genes: k141_31_109

36. UDP-N-acetylmuramoyl-L-alanyl-D-glutamyl-meso-2,6-diaminopimelate synthetase, EC 6.3.2.13
   Meso-2,6-Diaminoheptanedioate + ATP + UDP-N-acetylmuramoyl-L-alanyl-D-glutamate → ADP + H+ + Phosphate + UDP-N-acetylmuramoyl-L-alanyl-D-gamma-glutamyl-meso-2,6-diaminopimelate  (cytosol)
   Genes: k141_31_111

37. UTP-glucose-1-phosphate uridylyltransferase (irreversible), EC 2.7.7.64, 2.7.7.9
   D-Glucose 1-phosphate + H+ + UTP → Diphosphate + UDPglucose  (cytosol)
   Genes: k141_17_61 or k141_73_95

38. Glutamine-fructose-6-phosphate transaminase, EC 2.6.1.16
   D-Fructose 6-phosphate + L-Glutamine → D-Glucosamine 6-phosphate + L-Glutamate  (cytosol)
   Genes: k141_8_111

39. Phosphoglucosamine mutase, EC 5.4.2.10
   D-Glucosamine 1-phosphate ⇌ D-Glucosamine 6-phosphate  (cytosol)
   Genes: k141_58_28 or k141_72_186

40. Glutamate racemase, EC 5.1.1.3
   D-Glutamate ⇌ L-Glutamate  (cytosol)
   Genes: k141_31_368

41. Mannose-1-phosphate guanylyltransferase (GDP), EC 2.7.7.22
   GDP + H+ + D-Mannose 1-phosphate → GDP-D-mannose + Phosphate  (cytosol)
   Genes: k141_58_368 or k141_8_121 or k141_8_154

42. Myo-inositol 1-phosphatase, EC 3.1.3.25
   H2O + 1D-myo-Inositol 1-phosphate → Myo-Inositol + Phosphate  (cytosol)
   Genes: k141_58_334

43. Undecaprenyl-diphosphatase
   H2O + Undecaprenyl diphosphate → H+ + Phosphate + Undecaprenyl phosphate  (cytosol)
   Genes: k141_28_7 or k141_66_224

44. Undecaprenyl-diphosphatase (periplasm)
   H2O + Undecaprenyl diphosphate → H+ + Phosphate + Undecaprenyl phosphate  (extracellular space)
   Genes: k141_66_224